Generic genome-scale metabolic model of Homo sapiens (QuantitativeBiology/ai-hackathon-humangem): Fatty acid oxidation (part 1 of 3)
Organism: Homo sapiens
437 reactions and 70 genes.

- docosatetraenoylcarnitine [cytosol] <-> docosatetraenoylcarnitine [mitochondria]. Transport into the Mitochondria (Carnitine), encoded by SLC25A20.
- 2(S)-pristanal + H2O + NAD+ -> 2 H+ + NADH + (2S)-pristanic acid in the cytosol. Aldehyde Dehydrogenase (Pristanal, NAD) (EC 1.2.1.-), encoded by ALDH3A2. PMID 11591435, 8528251.
- ATP + CoA + (2S)-pristanic acid -> AMP + PPi + pristanoyl-CoA in the cytosol. fatty-acid-CoA ligase (EC 6.2.1.3), encoded by SLC27A2. PMID 11591435.
- eicosanoylcarnitine [cytosol] <-> eicosanoylcarnitine [mitochondria]. Transport into the Mitochondria (Carnitine), encoded by SLC25A20.
- L-palmitoylcarnitine [cytosol] <-> L-palmitoylcarnitine [mitochondria]. C160 Transport into the Mitochondria, encoded by SLC25A20. PMID 14598172.
- palmitoleoyl-carnitine [cytosol] <-> palmitoleoyl-carnitine [mitochondria]. C161 Transport into the Mitochondria (EC 2.3.1.21), encoded by SLC25A20.
- stearoylcarnitine [cytosol] <-> stearoylcarnitine [mitochondria]. C180 Transport into the Mitochondria, encoded by SLC25A20. PMID 14598172.
- arachidonyl-carnitine [cytosol] <-> arachidonyl-carnitine [mitochondria]. Arachidonic Acid Transport into the Mitochondria, encoded by SLC25A20. PMID 14598172.
- docosahexaenoylcarnitine [cytosol] <-> docosahexaenoylcarnitine [mitochondria]. C226 Transport into the Mitochondria, no gene assigned. PMID 14598172.
- (7Z,10Z,13Z,16Z,19Z)-docosapentaenoylcarnitine [cytosol] <-> (7Z,10Z,13Z,16Z,19Z)-docosapentaenoylcarnitine [mitochondria]. Transport into the Mitochondria (Carnitine), encoded by SLC25A20.
- (4Z,7Z,10Z,13Z,16Z)-docosapentaenoylcarnitine [cytosol] <-> (4Z,7Z,10Z,13Z,16Z)-docosapentaenoylcarnitine [mitochondria]. Transport into the Mitochondria (Carnitine) (EC 3.5.4.12), encoded by SLC25A20.
- eicosatrienoylcarnitine [cytosol] <-> eicosatrienoylcarnitine [mitochondria]. Transport into the Mitochondria (Carnitine), encoded by SLC25A20.
- 2,6-dimethylheptanoyl-carnitine [cytosol] <-> 2,6-dimethylheptanoyl-carnitine [mitochondria]. Transport of 2, 6 Dimethylheptanoyl Carnitine, Mitochondrial (EC 2.5.1.1), no gene assigned.
- 4,8-dimethylnonanoylcarnitine [cytosol] <-> 4,8-dimethylnonanoylcarnitine [mitochondria]. 4, 8 Dimethylnonanoyl Carnitine Transport, Mitochondrial (EC 2.3.1.21), no gene assigned. PMID 9299016, 9819701.
- (8Z,11Z,14Z,17Z)-eicosatetraenoylcarnitine [cytosol] <-> (8Z,11Z,14Z,17Z)-eicosatetraenoylcarnitine [mitochondria]. Transport of 8Z,11Z,14Z,17Z-Eicosatetraenoylcarnitine, Mitochondrial, encoded by SLC25A20.
- H2O + cis-tetradec-7-enoyl-[ACP] (N-C14:1) <-> (9E)-tetradecenoic acid + [ACP] + H+ in the cytosol. Fatty-Acyl-Acp Hydrolase (EC 3.1.2.14), encoded by OLAH. PMID 9159116.
- H2O + cis-hexadec-9-enoyl-[ACP] (N-C16:1) <-> [ACP] + H+ + palmitolate in the cytosol. Fatty-Acyl-Acp Hydrolase (EC 3.1.2.14), encoded by OLAH. PMID 9159116.
- H2O + Octadecanoyl-ACP (N-C18:0ACP) <-> [ACP] + H+ + stearate in the cytosol. Fatty-Acyl-Acp Hydrolase (EC 3.1.2.14), encoded by OLAH. PMID 9159116.
- H2O + cis-octadec-11-enoyl-[ACP] (N-C18:1) <-> [ACP] + H+ + oleate in the cytosol. Fatty-Acyl-Acp Hydrolase (EC 3.1.2.14), encoded by OLAH. PMID 9159116.
- H2O + linoleic acid ACP (all cis) <-> [ACP] + H+ + linoleate in the cytosol. Fatty-Acyl-Acp Hydrolase (EC 3.1.2.14), no gene assigned. PMID 9159116.
- H2O + linoelaidic acid ACP (all trans) <-> (6Z,9Z)-octadecadienoic acid + [ACP] + H+ in the cytosol. Fatty-Acyl-Acp Hydrolase (EC 3.1.2.14), no gene assigned. PMID 9159116.
- H2O + Octadecynoyl-ACP (N-C18:2ACP) <-> [ACP] + H+ + linoleate in the cytosol. Fatty-Acyl-Acp Hydrolase (EC 3.1.2.14), encoded by OLAH. PMID 9159116.
- ATP + CoA + palmitolate -> (2E)-hexadecenoyl-CoA + AMP + PPi in the cytosol. Long-Chain-Fatty-Acid-Coa Ligase (EC 6.2.1.3), encoded by ACSL4 or ACSL3 or ACSBG2 or SLC27A2 or ACSL1 or ACSL6 or ACSL5. PMID 8584017.
- (2E)-hexadecenoyl-CoA + L-carnitine <-> CoA + hexadecenoylcarnitine(9) in the cytosol. Carnitine O-Palmitoyltransferase (EC 2.3.1.21), encoded by CPT1A or CPT1C or CPT1B.
- hexadecenoylcarnitine(9) [cytosol] <-> hexadecenoylcarnitine(9) [mitochondria]. C161 Transport into the Mitochondria (EC 2.3.1.21), encoded by SLC25A20.
- CoA + hexadecenoylcarnitine(9) <-> (2E)-hexadecenoyl-CoA + L-carnitine in the mitochondria. C161 Transport into the Mitochondria (EC 2.3.1.21), encoded by CPT2.
- (2E)-hexadecenoyl-CoA + 4 CoA + 3 FAD + 4 H2O + 4 NAD+ -> 4 acetyl-CoA + 3 FADH2 + 4 H+ + 4 NADH + octanoyl-CoA in the mitochondria. Beta Oxidation Fatty Acid (EC 4.2.1.74), encoded by ACADM or ACADS.
- CoA + 3-oxo-cis-8-tetradecenoyl-CoA <-> acetyl-CoA + cis-6-dodecenoyl-CoA in the mitochondria. acetyl-CoA C-acyltransferase (EC 2.3.1.16), encoded by HADHA or HADHB or ACAA2. PMID 10407780, 7775433.
- O2 + cis-6-dodecenoyl-CoA -> H2O2 + trans,cis-lauro-2,6-dienoyl-CoA in the mitochondria. acyl-CoA oxidase (EC 1.3.3.6), encoded by ACADVL or ACADL. PMID 11356164, 7775433.
- NADP+ + octanoyl-CoA <-> (2E)-octenoyl-CoA + H+ + NADPH in the mitochondria. trans-oct-2-enoyl-CoA reductase (EC 1.3.1.38), encoded by MECR. PMID 12654921.
- NADP+ + palmitoyl-CoA <-> (2E)-hexadecenoyl-CoA + H+ + NADPH in the mitochondria. trans-hexadec-2-enoyl-CoA reductase (EC 1.3.1.38), encoded by MECR. PMID 12654921.
- CoA + octadecenoylcarnitine(5) <-> L-carnitine + oleoyl-CoA in the mitochondria. Transport of octadecenoyl-CoA into Mitochondrial Matrix (EC 2.3.1.21), encoded by CPT2. PMID 1528846, 1988962.
- (9E)-octadecenoylcarnitine + CoA <-> (2E)-octadecenoyl-CoA + L-carnitine in the mitochondria. Carnitine Transferase (EC 2.6.1.1), encoded by CPT2.
- CoA + hexacosanoylcarnitine <-> hexacosanoyl-CoA + L-carnitine in the mitochondria. Carnitine Transferase (EC 2.3.1.21), encoded by CPT2.
- CoA + tetracosanoylcarnitine <-> L-carnitine + tetracosanoyl-CoA in the mitochondria. Transport into the Mitochondria (Carnitine) (EC 2.3.1.21), encoded by CPT2.
- CoA + Alpha-Linolenyl Carnitine <-> L-carnitine + linolenoyl-CoA in the mitochondria. Carnitine Transferase (EC 2.3.1.21), encoded by CPT2.
- (15Z)-tetracosenoylcarnitine + CoA <-> (15Z)-tetracosenoyl-CoA + L-carnitine in the mitochondria. Carnitine Transferase (EC 2.1.1.28), encoded by CPT2.
- (9Z,12Z,15Z,18Z,21Z)-tetracosapentaenoylcarnitine + CoA <-> (9Z,12Z,15Z,18Z,21Z)-tetracosapentaenoyl-CoA + L-carnitine in the mitochondria. Carnitine Transferase (EC 2.3.1.21), encoded by CPT2.
- (6Z,9Z,12Z,15Z,18Z)-tetracosapentaenoylcarnitine + CoA <-> (6Z,9Z,12Z,15Z,18Z)-tetracosapentaenoyl-CoA + L-carnitine in the mitochondria. Carnitine Transferase (EC 2.3.1.21), encoded by CPT2.
- (9Z,12Z,15Z,18Z)-tetracosatetraenoylcarnitine + CoA <-> (9Z,12Z,15Z,18Z)-tetracosatetraenoyl-CoA + L-carnitine in the mitochondria. Carnitine Transferase (EC 3.6.1.15), encoded by CPT2.
- L-carnitine [mitochondria] + propanoyl-CoA [cytosol] <-> L-carnitine [cytosol] + propanoyl-CoA [mitochondria]. Active Transport, no gene assigned. PMID 12133002, 4475632, 5810070.
- L-carnitine + oleoyl-CoA <-> CoA + octadecenoylcarnitine(5) in the cytosol. Transport of octadecenoyl-CoA into Mitochondrial Matrix (EC 2.3.1.21), encoded by CPT1A or CPT1C or CPT1B. PMID 1988962.
- octadecenoylcarnitine(5) [cytosol] <-> octadecenoylcarnitine(5) [mitochondria]. C181 Transport into the Mitochondria (EC 2.3.1.21), encoded by SLC25A20. PMID 14598172.
- (2E)-octadecenoyl-CoA + L-carnitine <-> (9E)-octadecenoylcarnitine + CoA in the cytosol. Carnitine O-Palmitoyltransferase (EC 2.3.1.21), encoded by CPT1A or CPT1C or CPT1B.
- (9E)-octadecenoylcarnitine [cytosol] <-> (9E)-octadecenoylcarnitine [mitochondria]. Transport of (9E)-Octadecenoylcarnitine, Mitochondrial (EC 2.3.1.21), encoded by SLC25A20.
- L-carnitine + linolenoyl-CoA <-> CoA + Alpha-Linolenyl Carnitine in the cytosol. Carnitine O-Palmitoyltransferase (EC 2.3.1.21), encoded by CPT1A or CPT1B.
- Alpha-Linolenyl Carnitine [cytosol] <-> Alpha-Linolenyl Carnitine [mitochondria]. Transport into the Mitochondria (Carnitine), encoded by SLC25A20.
- decanoyl-CoA + L-carnitine <-> CoA + Decanoyl Carnitine in the cytosol. Production of Decanoylcarnitine (EC 2.3.1.21), encoded by CPT1A or CPT1B. PMID 18767270, 18075239.
- L-carnitine + decenoyl-CoA <-> CoA + Decenoyl Carnitine in the cytosol. Production of Decenoylcarnitine (EC 2.3.1.21), encoded by CPT1A or CPT1C or CPT1B. PMID 7551818.
- L-carnitine + 2-trans-4-cis-decadienoyl-CoA <-> CoA + Decadienoyl Carnitine in the cytosol. Production of Decadienoylcarnitine (EC 2.3.1.21), encoded by CPT1A or CPT1C or CPT1B. PMID 19578400.
- L-carnitine + sebacoyl-CoA <-> CoA + Sebacoyl Carnitine in the cytosol. Production of Sebacoylcarnitine (EC 2.3.1.21), encoded by CPT1A or CPT1C or CPT1B. PMID 20173117.
- Sebacoyl Carnitine [peroxisome] <-> Sebacoyl Carnitine [cytosol]. Transport of Sebacoyl Carnitine into Cytosol, encoded by SLC25A20. PMID 18264800, 11001805, 10486279, 11257506.
- (S)-hydroxydecanoyl-CoA + L-carnitine <-> CoA + 3-Hydroxydecanoylcarnitine in the cytosol. Production of 3-Ohdecanoylcarnitinec (EC 2.3.1.21), encoded by CPT1A or CPT1C or CPT1B. PMID 10657396, 15794660.
- (2E)-dodecenoyl-CoA + L-carnitine <-> CoA + Dodecenoyl Carnitine in the cytosol. Production of Dodecenoylcarnitine (EC 2.3.1.21), encoded by CPT1A or CPT1C or CPT1B. PMID 18678604.
- (S)-3-hydroxydodecanoyl-CoA + L-carnitine <-> CoA + 3-Hydroxydodecanoylcarnitine in the cytosol. Production of 3-Ohdodecanoylcarnitinec (EC 2.3.1.21), encoded by CPT1A or CPT1C or CPT1B. PMID 10657396, 15794660.
- L-carnitine + tetradecenoyl-CoA <-> CoA + Tetradecenoyl Carnitine in the cytosol. Production of Tetradecenoylcarnitine (EC 2.3.1.21), encoded by CPT1A or CPT1C or CPT1B. PMID 19327992, 18670371, 15466478, 11433098.
- L-carnitine + 3-hydroxy tetradecenoyl-7-CoA <-> CoA + 3-Hydroxy Tetradecenoyl-7-Carnitine in the cytosol. Production of 3-Hydroxytetradecenoyl Carnitine (EC 2.3.1.21), encoded by CPT1A or CPT1C or CPT1B. PMID 21281499.
- L-carnitine + tetradecadienoyl-CoA <-> CoA + Tetradecadienoyl Carnitine in the cytosol. Production of Tetradecadienoylcarnitine (EC 2.3.1.21), encoded by CPT1A or CPT1C or CPT1B. PMID 11433098.
- L-carnitine + 3-hydroxy trans5,8tetradecadienoyl-CoA <-> CoA + 3-Hydroxy Trans5,8Tetradecadienoyl Carnitine in the cytosol. Production of 3-Hydroxytetradeca Dienoyl Carnitine (EC 2.3.1.21), encoded by CPT1A or CPT1C or CPT1B. PMID 21281499.
- (S)-3-hydroxytetradecanoyl-CoA + L-carnitine <-> CoA + 3-Hydroxy-Tetradecanoyl Carnitine in the cytosol. Production of 3-Hydroxytetradecanoylcarnitine (EC 2.3.1.21), encoded by CPT1A or CPT1C or CPT1B. PMID 15896654.
- L-carnitine + 3-hydroxyhexadecenoyl-CoA <-> CoA + 3-Hydroxyhexadecenoylcarnitine in the cytosol. Production of 3-Hydroxyhexadecenoylcarnitine (EC 2.3.1.21), encoded by CPT1A or CPT1C or CPT1B. PMID 15794660.
- L-carnitine + 3-hydroxy trans7,10-hexadecadienoyl-CoA <-> CoA + 3-Hydroxy Trans7,10-Hexadecadienoyl Carnitine in the cytosol. Production of 3-Hydroxy Hexadecadienoyl Carnitine (EC 2.3.1.21), encoded by CPT1A or CPT1C or CPT1B. PMID 21281499.
- L-carnitine + hexadecanedioyl-CoA <-> CoA + hexadecanedioic acid mono-L-carnitine ester in the cytosol. Production of Hexadecanedioylcarnitine (EC 2.3.1.21), encoded by CPT1A or CPT1C or CPT1B. PMID 20173117. Journal of lipid research vol 15(1974)
- L-carnitine + 3-hydroxyhexadecanoyl-CoA <-> CoA + 3-Hydroxyhexadecanoylcarnitine in the cytosol. Production of 3-Hydroxyhexadecanoylcarnitinec (EC 2.3.1.21), encoded by CPT1A or CPT1C or CPT1B. PMID 15794660.
- L-carnitine + 3-hydroxyoctadecenoyl-CoA <-> CoA + 3-Hydroxy-Octadecenoyl Carnitine in the cytosol. Production of 3-Hydroxyoctadecenoylcarnitinec (EC 2.3.1.21), encoded by CPT1A or CPT1C or CPT1B. PMID 15794660.
- L-carnitine + 3-hydroxyoctadecadienoyl-CoA <-> CoA + 3-Hydroxyoctadecadienoylcarnitine in the cytosol. Production of 3-Hydroxyoctadecadienoylcarnitine (EC 2.3.1.21), encoded by CPT1A or CPT1C or CPT1B. PMID 15794660.
- L-carnitine + (S)-3-hydroxyoctadecanoyl-CoA <-> CoA + 3-Hydroxyoctadecanoyl Carnitine in the cytosol. Production of 3-Hydroxyoctadecanoylcarnitine (EC 2.3.1.21), encoded by CPT1A or CPT1C or CPT1B. PMID 7977144.
- (R)-3-hydroxybutanoyl-CoA + L-carnitine <-> CoA + 3-Hydroxy Butyryl Carnitine in the cytosol. Production of 3-Hydroxybytyryl Carnitinec (EC 2.3.1.21), encoded by CPT1A or CPT1C or CPT1B. PMID 17442642.
- isovaleryl-CoA + L-carnitine <-> CoA + Isovaleryl Carnitine in the cytosol. Production of Isovalerylcarnitine (EC 2.3.1.21), encoded by CPT1A or CPT1C or CPT1B. PMID 20807522, 20591710.
- L-carnitine + tiglyl-CoA <-> CoA + Tiglyl Carnitine in the cytosol. Production of Tiglylcarnitine (EC 2.3.1.21), encoded by CPT1A or CPT1B. PMID 8930414, 14518824.
- hexanoyl-CoA + L-carnitine <-> CoA + Hexanoyl Carnitine in the cytosol. Production of Hexanoylcarnitine (EC 2.3.1.21), encoded by CPT1A or CPT1C or CPT1B. PMID 8214594, 8496747, 8491807.
- L-carnitine + adipoyl-CoA <-> CoA + Adipoyl Carnitine in the cytosol. Production of Adipoylcarnitine (EC 2.3.1.21), encoded by CPT1A or CPT1C or CPT1B.
- Adipoyl Carnitine [peroxisome] <-> Adipoyl Carnitine [cytosol]. Transport of Adipoyl Carnitine into Cytosol, encoded by SLC25A20. PMID 18264800, 11001805, 10486279, 11257506.
- L-carnitine + octenoyl-CoA <-> CoA + Octenoyl Carnitine in the cytosol. Production of Ocetenoylcarnitine (EC 2.3.1.21), encoded by CPT1A or CPT1C or CPT1B. PMID 16046200.
- L-carnitine + suberyl-CoA <-> CoA + Suberyl Carnitine in the cytosol. Production of Suberylcarnitine (EC 2.3.1.21), encoded by CPT1A or CPT1C or CPT1B.
- Suberyl Carnitine [peroxisome] <-> Suberyl Carnitine [cytosol]. Transport of Suberyl Carnitine into Cytosol, encoded by SLC25A20. PMID 18264800, 11001805, 10486279, 11257506.
- L-carnitine + dodecanedioyl-CoA <-> CoA + Dodecanedioyl Carnitine in the cytosol. Formation of Dodecanedioyl Carnitine (EC 2.3.1.21), encoded by CPT1A or CPT1C or CPT1B. PMID 16146704.
- Dodecanedioyl Carnitine [peroxisome] <-> Dodecanedioyl Carnitine [cytosol]. Transport of Dodecanedioyl Carnitine into Cytosol, encoded by SLC25A20. PMID 18264800, 11001805, 10486279, 11257506.
- L-carnitine + succinyl-CoA <-> CoA + Succinyl Carnitine in the cytosol. Succ->C4Dcc (EC 2.3.1.21), encoded by CPT1A or CPT1C or CPT1B. PMID 15060085.
- Succinyl Carnitine [peroxisome] <-> Succinyl Carnitine [cytosol]. Transport of Succinyl Carnitine into Cytosol, encoded by SLC25A20. PMID 18264800, 11001805, 10486279, 11257506.
- glutaryl-CoA + H+ + L-carnitine <-> CoA + Glutaryl Carnitine in the cytosol. Production of Glutaryl Carnitine (EC 2.3.1.21), encoded by CPT1A or CPT1C or CPT1B. PMID 16602100. http://www.perkinelmergenetics.com/GlutaricAcidemiaTypeI.html
- L-carnitine + 3-hydroxyisovaleryl-CoA <-> CoA + 3-Hydroxy-Isovaleryl Carnitine in the cytosol. (3-Hydroxyisovalerylcoa->3-Hydroxyisovalerylcarnitine) (EC 2.3.1.21), encoded by CPT1A or CPT1B. PMID 8582058. http://www.perkinelmergenetics.com/3Hydroxy3MethylglutarylCoALyaseDeficiency.html
- L-carnitine + 11-octadecenoyl-CoA <-> CoA + (11Z)-octadecenoylcarnitine in the cytosol. Transport of 11-Octadecenoyl Carnitine into the Mitochondrial Matrix, encoded by CPT1A or CPT1C or CPT1B. PMID 10856709, 9063439, 11257506.
- (11Z)-octadecenoylcarnitine [cytosol] <-> (11Z)-octadecenoylcarnitine [mitochondria]. Transport of 11-Octadecenoyl Carnitine into the Mitochondrial Matrix, encoded by SLC25A20. PMID 10856709, 9063439, 11257506.
- CoA + (11Z)-octadecenoylcarnitine <-> L-carnitine + 11-octadecenoyl-CoA in the mitochondria. Transport of 11-Octadecenoyl Carnitine into the Mitochondrial Matrix (EC 2.3.1.21), encoded by CPT2. PMID 10856709, 9063439, 11257506.
- CoA + Octadecenoyl Carnitine (Hypothetical, Position Of Double Bond Unknown) <-> L-carnitine + octadecenoyl-CoA in the mitochondria. Transport of octadecenoyl-CoA into Mitochondrial Matrix (EC 2.3.1.21), encoded by CPT2. PMID 10856709, 9063439, 11257506.
- FAD + H2O + octadecenoyl-CoA -> FADH2 + 3-hydroxyoctadecenoyl-CoA in the mitochondria. Fatty Acid Beta Oxidation (C18:1->C18:1Oh), Mitochondrial, encoded by ACADVL and HADHA. PMID 9510849.
- 3-hydroxyoctadecenoyl-CoA [mitochondria] <-> 3-hydroxyoctadecenoyl-CoA [cytosol]. Transport of 3-Hydroxyoctadecenoylcoa from Mitochondria into the Cytosol, encoded by DBI. PMID 20511713, 11859412, 16908521, 8001684.
- 5 CoA + 4 FAD + 5 H2O + 5 NAD+ + 11-octadecenoyl-CoA -> 5 acetyl-CoA + 4 FADH2 + 5 H+ + 5 NADH + octanoyl-CoA in the mitochondria. Beta Oxidation Fatty Acid (EC 4.2.1.74), encoded by ACADM or ACADS.
- CoA + FAD + H2O + NAD+ + 11-octadecenoyl-CoA -> acetyl-CoA + FADH2 + H+ + NADH + palmitoleoyl-CoA in the mitochondria. Fatty Acid Beta Oxidation (C18:1->C16:1), Mitochondrial, encoded by ACADVL and HADHA and HADHB. PMID 20195903, 20490924, 17143551.
- 4 CoA + 3 FAD + 4 H2O + 4 NAD+ + palmitoleoyl-CoA -> 4 acetyl-CoA + 3 FADH2 + 4 H+ + 4 NADH + octanoyl-CoA in the mitochondria. Beta Oxidation Fatty Acid (EC 4.2.1.74), encoded by ACADM or ACADS.
- CoA + FAD + H2O + NAD+ + palmitoleoyl-CoA -> (7Z)-tetradecenoyl-CoA + acetyl-CoA + FADH2 + H+ + NADH in the mitochondria. Fatty Acid Beta Oxidation (C16:1->C14:1), Mitochondrial, encoded by ACADVL and HADHA and HADHB. PMID 20195903, 20490924, 17143551.
- (7Z)-tetradecenoyl-CoA + CoA + FAD + H2O + NAD+ -> acetyl-CoA + FADH2 + H+ + NADH + 5-dodecenoyl-CoA in the mitochondria. Fatty Acid Beta Oxidation (C14:1->C12:1), Mitochondrial, encoded by ACADVL and HADHA and HADHB. PMID 20195903, 20490924, 17143551.
- CoA + FAD + H2O + NAD+ + 5-dodecenoyl-CoA -> acetyl-CoA + FADH2 + H+ + NADH + trans-3-decenoyl-CoA in the mitochondria. Fatty Acid Beta Oxidation (C12:1->C10:1), Mitochondrial, encoded by ACADM and ECHS1 and HADH and ACAA2. PMID 20195903, 20490924, 17143551.
- (7Z)-tetradecenoyl-CoA + FAD + H2O -> FADH2 + 3-hydroxy tetradecenoyl-7-CoA in the mitochondria. Fatty Acid Beta Oxidation (C14:1->C14:1Oh), Mitochondrial, encoded by ACADVL and HADHA. PMID 21281499.
- 3-hydroxy tetradecenoyl-7-CoA [mitochondria] <-> 3-hydroxy tetradecenoyl-7-CoA [cytosol]. transport of 3-hydroxytetradecenoyl-CoA from mitochondria into cytosol, encoded by DBI. PMID 20511713, 11859412, 16908521, 8001684.
- FAD + H2O + palmitoleoyl-CoA -> FADH2 + 3-hydroxyhexadecenoyl-CoA in the mitochondria. Production of 3-Hydroxyhexadecenoylcoa, encoded by ACADVL and HADHA. PMID 9510849, 10657369.
- 3-hydroxyhexadecenoyl-CoA [mitochondria] <-> 3-hydroxyhexadecenoyl-CoA [cytosol]. Transport of 3-Hydroxyhexadecenoylcoa from Mitochondria into the Cytosol, encoded by DBI. PMID 20511713, 11859412, 16908521, 8001684.
- L-carnitine + octadecenoyl-CoA <-> CoA + Octadecenoyl Carnitine (Hypothetical, Position Of Double Bond Unknown) in the cytosol. Transport of octadecenoyl-CoA into Mitochondrial Matrix, encoded by CPT1A or CPT1C or CPT1B. PMID 10856709, 9063439, 11257506.
- Octadecenoyl Carnitine (Hypothetical, Position Of Double Bond Unknown) [cytosol] <-> Octadecenoyl Carnitine (Hypothetical, Position Of Double Bond Unknown) [mitochondria]. Transport of octadecenoyl-CoA into Mitochondrial Matrix, encoded by SLC25A20. PMID 10856709, 9063439, 11257506.
- CoA + FAD + H2O + linolenoyl-CoA + NAD+ -> acetyl-CoA + FADH2 + H+ + NADH + 7,10,13-hexadecatrienoyl-CoA in the mitochondria. Fatty Acid Beta Oxidation (C18:3->C16:3), Mitochondrial, encoded by ACADVL and HADHA and HADHB. PMID 20195903, 20490924, 17143551.
- CoA + FAD + H2O + NAD+ + 7,10,13-hexadecatrienoyl-CoA -> acetyl-CoA + FADH2 + H+ + NADH + 5,8,11-tetradecatrienoyl-CoA in the mitochondria. Fatty Acid Beta Oxidation (C16:3->C14:3), Mitochondrial, encoded by ACADVL and HADHA and HADHB. PMID 20195903, 20490924, 17143551.
- CoA + FAD + H2O + NAD+ + 5,8,11-tetradecatrienoyl-CoA -> acetyl-CoA + FADH2 + H+ + NADH + 3,6,9-dodecatrienoyl-CoA in the mitochondria. Fatty Acid Beta Oxidation (C14:3->C12:3), Mitochondrial, encoded by ACADVL and HADHA and HADHB. PMID 20195903, 20490924, 17143551.
- 3,6,9-dodecatrienoyl-CoA -> 2,6,9-dodecatrienoyl-CoA in the mitochondria. Isomerization (C12:3), Mitochondrial (EC 5.3.3.8), encoded by ECI1. PMID 15351645.
- CoA + H2O + NAD+ + 2,6,9-dodecatrienoyl-CoA -> acetyl-CoA + H+ + NADH + 4,7-decadienoyl-CoA in the mitochondria. Fatty Acid Beta Oxidation (C12:3->C10:2), Mitochondrial, encoded by ECHS1 and HADH and ACAA2. PMID 20195903, 20490924, 17143551.
- FAD + 4,7-decadienoyl-CoA -> FADH2 + 2,4,7-decatrienoyl-CoA in the mitochondria. Fatty Acid Beta Oxidation (C10:2->C10:3), Mitochondrial (EC 1.3.8.7), encoded by ACADM. PMID 15337167.
- H+ + NADPH + 2,4,7-decatrienoyl-CoA -> NADP+ + 3,7-decadienoyl-CoA in the mitochondria. Fatty Acid Beta Oxidation (C10:3->C10:2), Mitochondrial (EC 1.3.1.124), encoded by DECR1. PMID 7818482.
- 3,7-decadienoyl-CoA -> 2,7-decadienoyl-CoA in the mitochondria. Isomerization (C10:2), Mitochondrial (EC 5.3.3.8), encoded by ECI1. PMID 15351645.
- CoA + H2O + NAD+ + 2,7-decadienoyl-CoA -> acetyl-CoA + H+ + NADH + 5-octenoyl-CoA in the mitochondria. Fatty Acid Beta Oxidation (C10:2->C8:1), Mitochondrial, encoded by ECHS1 and HADH and ACAA2. PMID 20195903, 20490924, 17143551.
- CoA + FAD + H2O + NAD+ + 5-octenoyl-CoA -> acetyl-CoA + FADH2 + H+ + NADH + 3-hexenoyl-CoA in the mitochondria. Fatty Acid Beta Oxidation (C8:1->C6:1), Mitochondrial, encoded by ACADM and ECHS1 and HADH and ACAA2. PMID 20195903, 20490924, 17143551.
- 3-hexenoyl-CoA -> (2E)-hexenoyl-CoA in the mitochondria. Isomerization (C6:1), Mitochondrial (EC 5.3.3.8), encoded by ECI1. PMID 15351645.
- (2E)-hexenoyl-CoA + H+ + NADPH <-> hexanoyl-CoA + NADP+ in the mitochondria. trans-hex-2-enoyl-CoA reductase (EC 1.3.1.38), encoded by MECR. PMID 12654921.
- H2O + hexanoyl-CoA -> CoA + H+ + hexanoic acid in the mitochondria. Hexanoyl-CoA hydrolase, Mitochondrial (EC 3.1.2.2), encoded by ACOT9.
- H2O + 7,10,13-hexadecatrienoyl-CoA -> CoA + H+ + (Z,Z,Z)-7,10,13-hexadecatrienoic acid in the mitochondria. Hydrolysis of 7, 10, 13-Hexadecatrienoylcoa to 7, 10, 13-Hexadecatrienoic Acid (EC 3.1.2.2), encoded by ACOT7 or ACOT8 or ACOT13 or ACOT2. PMID 11755680.
- 5 CoA + 4 FAD + 5 H2O + 5 NAD+ + oleoyl-CoA -> 5 acetyl-CoA + 4 FADH2 + 5 H+ + 5 NADH + octanoyl-CoA in the mitochondria. Beta Oxidation Fatty Acid (EC 4.2.1.74), encoded by ACADM or ACADS.
- ATP + CoA + elaidate -> (2E)-octadecenoyl-CoA + AMP + PPi in the cytosol. fatty-acid-CoA ligase (EC 6.2.1.3), encoded by ACSL1. PMID 15292367.
- ATP + butyrate + CoA -> AMP + butyryl-CoA + PPi in the mitochondria. fatty-acid-CoA ligase (butanoate), mitochondrial (EC 6.2.1.2), encoded by ACSM1. PMID 11470804, 3297476.
- 7 CoA + 7 FAD + 7 H2O + 7 NAD+ + palmitoyl-CoA -> 8 acetyl-CoA + 7 FADH2 + 7 H+ + 7 NADH in the mitochondria. Beta Oxidation of Long Chain Fatty Acid (EC 1.3.8.7), encoded by ACADM or ACADS. PMID 2565344, 3035565.
- 4 CoA + 4 FAD + 4 H2O + 4 NAD+ + palmitoyl-CoA -> 4 acetyl-CoA + 4 FADH2 + 4 H+ + 4 NADH + octanoyl-CoA in the mitochondria. Beta Oxidation of Long Chain Fatty Acid (EC 4.2.1.74), encoded by ACADM or ACADS.
- 7 CoA + 7 FAD + 7 H2O + heptadecanoyl-CoA + 7 NAD+ -> 7 acetyl-CoA + 7 FADH2 + 7 H+ + 7 NADH + propanoyl-CoA in the mitochondria. Beta Oxidation of Long Chain Fatty Acid (Odd Chain) (EC 1.3.8.7), encoded by ACADM. PMID 2565344.
- (6Z,9Z)-octadecadienoyl-CoA + 5 CoA + 3 FAD + 5 H2O + 5 NAD+ -> 5 acetyl-CoA + 3 FADH2 + 5 H+ + 5 NADH + octanoyl-CoA in the mitochondria. Beta Oxidation of Fatty Acid (EC 4.2.1.74), encoded by ACADM or ACADS.
- 5 CoA + 2 FAD + gamma-linolenoyl-CoA + 5 H2O + 5 NAD+ -> 5 acetyl-CoA + 2 FADH2 + 5 H+ + 5 NADH + octanoyl-CoA in the peroxisome. Beta Oxidation of Long Chain Fatty Acid (EC 4.2.1.74), encoded by (ACAA1 and HSD17B4 and ACOX1) or (ACAA1 and EHHADH and ACOX1).
- 3-oxo-all-cis-6,9,12,15,18-tetracosapentaenoyl-CoA + CoA + 2 H+ <-> (7Z,10Z,13Z,16Z)-docosatetraenoyl-CoA + acetyl-CoA in the peroxisome. acetyl-CoA C-acyltransferase (EC 2.3.1.16), encoded by ACAA1. PMID 11734209.
- (7Z,10Z,13Z,16Z)-docosatetraenoyl-CoA + CoA + FAD + H2O + NAD+ -> acetyl-CoA + arachidonoyl-CoA + FADH2 + H+ + NADH in the peroxisome. Beta Oxidation of Long Chain Fatty Acid (EC 4.2.1.74), encoded by (ACAA1 and HSD17B4 and ACOX1) or (ACAA1 and EHHADH and ACOX1).
- arachidonoyl-CoA + L-carnitine -> arachidonyl-carnitine + CoA in the peroxisome. palmitoyl-CoA:L-carnitine O-palmitoyltransferase (EC 2.3.1.21), encoded by CPT1A and CPT2. PMID 1735445, 1988962, 2355017, 6361812, 7892212.
- arachidonoyl-CoA + FAD -> FADH2 + 2,5,8,11,14-eicosapentaenoyl-CoA in the peroxisome. Fatty Acid Beta Oxidation (C20:4->C20:5), Peroxisomal (EC 1.3.3.6), encoded by ACOX1. PMID 18536048, 17458872.
- CoA + H2O + NAD+ + 2,5,8,11,14-eicosapentaenoyl-CoA -> acetyl-CoA + H+ + NADH + 3,6,9,12-octadecatetraenoyl-CoA in the peroxisome. Fatty Acid Beta Oxidation (C20:5->C18:4), Peroxisomal, encoded by ACAA1 and EHHADH and HSD17B4. PMID 20064629.
- 3,6,9,12-octadecatetraenoyl-CoA -> 2,6,9,12-octadecatetraenoyl-CoA in the peroxisome. Isomerization (C18:4), Peroxisomal, encoded by EHHADH or ECI2. PMID 1495956, 2303409, 10419495, 3582650.
- CoA + H2O + NAD+ + 2,6,9,12-octadecatetraenoyl-CoA -> acetyl-CoA + H+ + NADH + 4,7,10-hexadecatrienoyl-CoA in the peroxisome. Fatty Acid Beta Oxidation (C18:4->C16:3), Peroxisomal, encoded by ACAA1 and EHHADH and HSD17B4. PMID 20064629.
- FAD + 4,7,10-hexadecatrienoyl-CoA -> FADH2 + 2,4,7,10-hexadecatetraenoyl-CoA in the peroxisome. Fatty Acid Beta Oxidation (C16:3->C16:4), Peroxisomal (EC 1.3.3.6), encoded by ACOX1. PMID 18536048, 17458872.
- H+ + NADPH + 2,4,7,10-hexadecatetraenoyl-CoA -> NADP+ + 3,7,10-hexadecatrienoyl-CoA in the peroxisome. Fatty Acid Beta Oxidation (C16:4->C16:3), Peroxisomal (EC 1.3.1.124), encoded by DECR2. PMID 11514237.
- 3,7,10-hexadecatrienoyl-CoA -> 2,7,10-hexadecatrienoyl-CoA in the peroxisome. Isomerization (C16:3), Peroxisomal, encoded by EHHADH or ECI2. PMID 1495956, 2303409, 10419495, 3582650.
- CoA + H2O + NAD+ + 2,7,10-hexadecatrienoyl-CoA -> acetyl-CoA + (5Z,8Z)-tetradecadienoyl-CoA + H+ + NADH in the peroxisome. Fatty Acid Beta Oxidation (C16:3->C14:2), Peroxisomal, encoded by ACAA1 and EHHADH and HSD17B4. PMID 20558530.
- (5Z,8Z)-tetradecadienoyl-CoA + CoA + FAD + H2O + NAD+ -> acetyl-CoA + FADH2 + H+ + NADH + 3,6-dodecadienoyl-CoA in the peroxisome. Fatty Acid Beta Oxidation (C14:2->C12:2), Peroxisomal, encoded by ACAA1 and EHHADH and HSD17B4 and ACOX1. PMID 20558530.
- 3,6-dodecadienoyl-CoA -> 2,6-dodecadienoyl-CoA in the peroxisome. Isomerization (C12:2), Peroxisomal, encoded by EHHADH or ECI2. PMID 1495956, 2303409, 10419495, 3582650.
- CoA + H2O + NAD+ + 2,6-dodecadienoyl-CoA -> 4-cis-decenoyl-CoA + acetyl-CoA + H+ + NADH in the peroxisome. Fatty Acid Beta Oxidation (C12:2->C10:1), Peroxisomal, encoded by ACAA1 and EHHADH and HSD17B4. PMID 20558530.
- 4-cis-decenoyl-CoA + FAD -> FADH2 + 2-trans-4-cis-decadienoyl-CoA in the peroxisome. long-chain-acyl-CoA dehydrogenase (4-cis-decenoyl-CoA) (EC 1.3.8.8), encoded by ACOX3 or ACOX1. PMID 10407780, 11356167, 8973539, 18536048, 17458872.
- H+ + NADPH + 2-trans-4-cis-decadienoyl-CoA -> NADP+ + trans-3-decenoyl-CoA in the peroxisome. Fatty Acid Beta Oxidation (C10:2->C10:1), Peroxisomal (EC 1.3.1.124), encoded by DECR2. PMID 11514237.
- (7Z,10Z,13Z,16Z)-docosatetraenoyl-CoA + H2O -> adrenic acid + CoA + H+ in the peroxisome. peroxisomal acyl-CoA thioesterase (EC 4.1.1.65), encoded by ACOT2. PMID 10944470.
- CoA + FAD + H2O + NAD+ + octanoyl-CoA -> acetyl-CoA + FADH2 + H+ + hexanoyl-CoA + NADH in the peroxisome. Fatty Acid Beta Oxidation (C8->C6), Peroxisomal, encoded by ACAA1 and EHHADH and HSD17B4 and ACOX1. PMID 11411544.
- CoA + FAD + H2O + hexanoyl-CoA + NAD+ -> acetyl-CoA + butyryl-CoA + FADH2 + H+ + NADH in the peroxisome. Fatty Acid Beta Oxidation (C6->C4), Peroxisomal, encoded by ACAA1 and EHHADH and HSD17B4 and ACOX1. PMID 11356164.
- H2O + hexanoyl-CoA -> CoA + H+ + hexanoic acid in the peroxisome. Hexanoyl-CoA hydrolase, Peroxisome (EC 3.1.2.-), encoded by ACOT8.
- CoA + eicosanoyl-CoA + FAD + H2O + NAD+ -> acetyl-CoA + FADH2 + H+ + NADH + stearoyl-CoA in the mitochondria. Beta Oxidation of Long Chain Fatty Acid (EC 4.2.1.74), encoded by ACADM or ACADS.
- FAD + H2O + stearoyl-CoA -> FADH2 + (S)-3-hydroxyoctadecanoyl-CoA in the mitochondria. Fatty Acid Beta Oxidation (C18->C18Oh), Mitochondrial, encoded by ACADVL and HADHA. PMID 11751554.
- (S)-3-hydroxyoctadecanoyl-CoA [mitochondria] <-> (S)-3-hydroxyoctadecanoyl-CoA [cytosol]. diazepam binding inhibitor, acyl-CoA binding protein, encoded by DBI. PMID 20511713, 11859412, 16908521, 8001684.
- CoA + dihomo-gamma-linolenoyl-CoA + FAD + H2O + NAD+ -> acetyl-CoA + FADH2 + gamma-linolenoyl-CoA + H+ + NADH in the mitochondria. Beta Oxidation of Fatty Acid (EC 4.2.1.74), encoded by ACADM or ACADS.
- 5 CoA + gamma-linolenoyl-CoA + 5 H2O + 5 NAD+ + 2 O2 -> 5 acetyl-CoA + 5 H+ + 2 H2O2 + 5 NADH + octanoyl-CoA in the mitochondria. Beta Oxidation of Fatty Acid (EC 4.2.1.74), encoded by ACADM or ACADS.
- (8Z,11Z,14Z,17Z)-eicosatetraenoyl-CoA + CoA + FAD + H2O + NAD+ -> (6Z,9Z,12Z,15Z)-octadecatetraenoyl-CoA + acetyl-CoA + FADH2 + H+ + NADH in the mitochondria. Beta Oxidation Fatty Acid (EC 4.2.1.74), encoded by ACADM or ACADS.
- (6Z,9Z,12Z,15Z)-octadecatetraenoyl-CoA + 5 CoA + FAD + 5 H2O + 5 NAD+ -> 5 acetyl-CoA + FADH2 + 5 H+ + 5 NADH + octanoyl-CoA in the mitochondria. Beta Oxidation of Fatty Acid (EC 4.2.1.74), encoded by ACADM or ACADS.
- (6Z,9Z,12Z,15Z)-octadecatetraenoyl-CoA + CoA + FAD + H2O + NAD+ -> acetyl-CoA + FADH2 + H+ + NADH + 4,7,10,13-hexadecatetraenoyl-CoA in the mitochondria. Fatty Acid Beta Oxidation (C18:4->C16:4), Mitochondrial, encoded by ACADVL and HADHA and HADHB. PMID 20195903, 20490924, 17143551.
- FAD + 4,7,10,13-hexadecatetraenoyl-CoA -> FADH2 + 2,4,7,10,13-hexadecapentaenoyl-CoA in the mitochondria. Fatty Acid Beta Oxidation (C16:4->C16:5), Mitochondrial (EC 1.3.8.-), encoded by ACADVL. PMID 17374501.
- H+ + NADPH + 2,4,7,10,13-hexadecapentaenoyl-CoA -> NADP+ + 3,7,10,13-hexadecatetraenoyl-CoA in the mitochondria. Fatty Acid Beta Oxidation (C16:5->C16:4), Mitochondrial (EC 1.3.1.124), encoded by DECR1. PMID 7818482.
- 3,7,10,13-hexadecatetraenoyl-CoA -> 2,7,10,13-hexadecatetraenoyl-CoA in the mitochondria. Isomerization (C16:4), Mitochondrial (EC 5.3.3.8), encoded by ECI1. PMID 15351645.
- CoA + H2O + NAD+ + 2,7,10,13-hexadecatetraenoyl-CoA -> acetyl-CoA + H+ + NADH + 5,8,11-tetradecatrienoyl-CoA in the mitochondria. Fatty Acid Beta Oxidation (C16:4->C14:3), Mitochondrial, encoded by HADHA and HADHB. PMID 20195903, 20490924, 17143551.
- (7Z,10Z,13Z,16Z)-docosatetraenoyl-CoA + CoA + FAD + H2O + NAD+ -> acetyl-CoA + arachidonoyl-CoA + FADH2 + H+ + NADH in the mitochondria. Beta Oxidation of Long Chain Fatty Acid (EC 4.2.1.74), encoded by ACADM or ACADS.
- arachidonoyl-CoA + 9 CoA + 5 FAD + 9 H2O + 9 NAD+ -> 10 acetyl-CoA + 5 FADH2 + 9 H+ + 9 NADH in the mitochondria. Beta Oxidation of Long Chain Fatty Acid (EC 1.3.8.7), encoded by ACADM or ACADS. PMID 2565344, 3035565.